Pathway: Metabolic pathways - Rugositalea oryzae (part 9 of 9)
KEGG pathway rhz01100
Organism: Rugositalea oryzae (Prokaryotes > Bacteria > Alphaproteobacteria > Rugositalea)
Genes are placed on KEGG's reference pathway by orthology. The organism may not use every step.

[Further reactions]
3-Oxoacyl-[acyl-carrier protein] <=> (3R)-3-Hydroxyacyl-[acyl-carrier protein]. (3R)-3-Hydroxyacyl-[acyl-carrier protein] + NADP+ <=> 3-Oxoacyl-[acyl-carrier protein] + NADPH + H+ (R02767, EC 1.1.1.100). Catalysed by 3-oxoacyl-[acyl-carrier protein] reductase: RHPLAN_05570, RHPLAN_06370, RHPLAN_11070, RHPLAN_12160, RHPLAN_12950, RHPLAN_16350, RHPLAN_44040, RHPLAN_44940, RHPLAN_45270, RHPLAN_47620, RHPLAN_49570, RHPLAN_59470, RHPLAN_60130.
(3R)-3-Hydroxyacyl-[acyl-carrier protein] <=> trans-2,3-Dehydroacyl-[acyl-carrier protein]. (3R)-3-Hydroxyacyl-[acyl-carrier protein] <=> trans-2,3-Dehydroacyl-[acyl-carrier protein] + H2O (R10208, EC 4.2.1.59). Catalysed by 3-hydroxyacyl-[acyl-carrier protein] dehydratase / trans-2-decenoyl-[acyl-carrier protein] isomerase: RHPLAN_03860; 3-hydroxyacyl-[acyl-carrier-protein] dehydratase: RHPLAN_32160, RHPLAN_39140.
UDP-N-acetylmuramoyl-L-alanine <=> UDP-N-acetylmuramoyl-L-alanyl-D-glutamate. ATP + UDP-N-acetylmuramoyl-L-alanine + D-Glutamate <=> ADP + Orthophosphate + UDP-N-acetylmuramoyl-L-alanyl-D-glutamate (R02783, EC 6.3.2.9). Catalysed by UDP-N-acetylmuramoylalanine--D-glutamate ligase: RHPLAN_58440.
UDP-N-acetylmuramoyl-L-alanyl-gamma-D-glutamyl-L-lysine <=> UDPMurNAc(oyl-L-Ala-D-gamma-Glu-L-Lys-D-Ala-D-Ala). ATP + UDP-N-acetylmuramoyl-L-alanyl-gamma-D-glutamyl-L-lysine + D-Alanyl-D-alanine <=> ADP + Orthophosphate + UDPMurNAc(oyl-L-Ala-D-gamma-Glu-L-Lys-D-Ala-D-Ala) (R04573, EC 6.3.2.10). Catalysed by UDP-N-acetylmuramoyl-tripeptide--D-alanyl-D-alanine ligase: RHPLAN_58460.
UDPMurNAc(oyl-L-Ala-D-gamma-Glu-L-Lys-D-Ala-D-Ala) <=> MurAc(oyl-L-Ala-D-gamma-Glu-L-Lys-D-Ala-D-Ala)-diphospho-undecaprenol. UDPMurNAc(oyl-L-Ala-D-gamma-Glu-L-Lys-D-Ala-D-Ala) + di-trans,poly-cis-Undecaprenyl phosphate <=> UMP + MurAc(oyl-L-Ala-D-gamma-Glu-L-Lys-D-Ala-D-Ala)-diphospho-undecaprenol (R05629, EC 2.7.8.13). Catalysed by phospho-N-acetylmuramoyl-pentapeptide-transferase: RHPLAN_58450.
MurAc(oyl-L-Ala-D-gamma-Glu-L-Lys-D-Ala-D-Ala)-diphospho-undecaprenol <=> Undecaprenyl-diphospho-N-acetylmuramoyl-(N-acetylglucosamine)-L-alanyl-gamma-D-glutamyl-L-lysyl-D-alanyl-D-alanine. MurAc(oyl-L-Ala-D-gamma-Glu-L-Lys-D-Ala-D-Ala)-diphospho-undecaprenol + UDP-N-acetyl-alpha-D-glucosamine <=> Undecaprenyl-diphospho-N-acetylmuramoyl-(N-acetylglucosamine)-L-alanyl-gamma-D-glutamyl-L-lysyl-D-alanyl-D-alanine + UDP (R05662, EC 2.4.1.227). Catalysed by UDP-N-acetylglucosamine--N-acetylmuramyl-(pentapeptide) pyrophosphoryl-undecaprenol N-acetylglucosamine transferase: RHPLAN_58400.
XTP <=> Xanthosine 5'-phosphate. XTP + H2O <=> Xanthosine 5'-phosphate + Diphosphate (R02720, EC 3.6.1.66). Catalysed by XTP/dITP diphosphohydrolase: RHPLAN_02880.
5-Hydroxyindoleacetaldehyde <=> Serotonin. Serotonin + H2O + Oxygen <=> 5-Hydroxyindoleacetaldehyde + Ammonia + Hydrogen peroxide (R02908, EC 1.4.3.4). Catalysed by monoamine oxidase: RHPLAN_33670, RHPLAN_51090.
Pantetheine <=> Pantetheine 4'-phosphate. ATP + Pantetheine <=> ADP + Pantetheine 4'-phosphate (R02971, EC 2.7.1.33). Catalysed by type I pantothenate kinase: RHPLAN_02700.
Vinylacetyl-CoA <=> Crotonoyl-CoA (R03031, EC 5.3.3.3). Catalysed by 4-hydroxybutyryl-CoA dehydratase / vinylacetyl-CoA-Delta-isomerase: RHPLAN_22730.
UDP-N-acetylmuramoyl-L-alanine <=> UDP-N-acetylmuramate. ATP + UDP-N-acetylmuramate + L-Alanine <=> ADP + Orthophosphate + UDP-N-acetylmuramoyl-L-alanine (R03193, EC 6.3.2.8). Catalysed by UDP-N-acetylmuramate--alanine ligase: RHPLAN_58390.
O-Acetyl-L-homoserine <=> L-Cystathionine. O-Acetyl-L-homoserine + L-Cysteine <=> L-Cystathionine + Acetate (R03217, EC 2.5.1.48). Catalysed by cystathionine gamma-synthase: RHPLAN_27160, RHPLAN_66180.
4-Trimethylammoniobutanal <=> 4-Trimethylammoniobutanoate. 4-Trimethylammoniobutanal + NAD+ + H2O <=> 4-Trimethylammoniobutanoate + NADH + H+ (R03283, EC 1.2.1.3). Catalysed by aldehyde dehydrogenase (NAD+): RHPLAN_33890.
3-Hydroxyphenylacetate <=> 3,4-Dihydroxyphenylacetate. 3-Hydroxyphenylacetate + Oxygen + NADH + H+ <=> 3,4-Dihydroxyphenylacetate + NAD+ + H2O (R03299, EC 1.14.14.9). Catalysed by 4-hydroxyphenylacetate 3-monooxygenase: RHPLAN_16150, RHPLAN_17100, RHPLAN_22700, RHPLAN_32460, RHPLAN_51690, RHPLAN_54270, RHPLAN_62260.
2-Carboxy-2,5-dihydro-5-oxofuran-2-acetate <=> 3-Carboxy-cis,cis-muconate (R03307, EC 5.5.1.2). Catalysed by 3-carboxy-cis,cis-muconate cycloisomerase: RHPLAN_32560, RHPLAN_62140.
3-(2,3-Dihydroxyphenyl)propanoate <=> 2-Hydroxy-6-oxonona-2,4-diene-1,9-dioate. 3-(2,3-Dihydroxyphenyl)propanoate + Oxygen <=> 2-Hydroxy-6-oxonona-2,4-diene-1,9-dioate (R04376, EC 1.13.11.16). Catalysed by 2,3-dihydroxyphenylpropionate 1,2-dioxygenase: RHPLAN_32550.
2-Carboxy-2,5-dihydro-5-oxofuran-2-acetate <=> 2-Oxo-2,3-dihydrofuran-5-acetate. 2-Carboxy-2,5-dihydro-5-oxofuran-2-acetate <=> 2-Oxo-2,3-dihydrofuran-5-acetate + CO2 (R03470, EC 4.1.1.44). Catalysed by 4-carboxymuconolactone decarboxylase: RHPLAN_09400, RHPLAN_10150, RHPLAN_21880, RHPLAN_23620, RHPLAN_23700, RHPLAN_32230, RHPLAN_32490, RHPLAN_36480, RHPLAN_51590, RHPLAN_54530, RHPLAN_70080.
2',3'-Cyclic AMP <=> 3'-AMP. 2',3'-Cyclic AMP + H2O <=> 3'-AMP (R03537, EC 3.1.4.16). Catalysed by 2',3'-cyclic-nucleotide 2'-phosphodiesterase: RHPLAN_18540.
3'-AMP <=> Adenosine. 3'-AMP + H2O <=> Adenosine + Orthophosphate (R01562, EC 3.1.3.6). Catalysed by 5'/3'-nucleotidase: RHPLAN_34390.
2',3'-Cyclic UMP <=> 3'-UMP. 2',3'-Cyclic UMP + H2O <=> 3'-UMP (R03538, EC 3.1.4.16). Catalysed by 2',3'-cyclic-nucleotide 2'-phosphodiesterase: RHPLAN_18540.
3'-UMP <=> Uridine. 3'-UMP + H2O <=> Uridine + Orthophosphate (R01877, EC 3.1.3.6). Catalysed by 5'/3'-nucleotidase: RHPLAN_34390.
Cyanate <=> Carbamate. Cyanate + H+ + HCO3- <=> CO2 + Carbamate (R03546, EC 4.2.1.104). Catalysed by cyanate lyase: RHPLAN_60060.
Carbamate <=> Carbamoyl phosphate. ATP + Carbamate <=> ADP + Carbamoyl phosphate (R01395, EC 6.3.5.5). Catalysed by carbamoyl-phosphate synthase large subunit: RHPLAN_19120; carbamoyl-phosphate synthase small subunit: RHPLAN_19230.
L-Selenocysteine <=> L-Alanine + Hydrogen selenide. L-Selenocysteine + Reduced acceptor <=> Hydrogen selenide + L-Alanine + Acceptor (R03599, EC 4.4.1.16). Catalysed by cysteine desulfurase / selenocysteine lyase: RHPLAN_43480.
Glutaminyl-tRNA <=> L-Glutamine. ATP + L-Glutamine + tRNA(Gln) <=> AMP + Diphosphate + Glutaminyl-tRNA (R03652, EC 6.1.1.18). Catalysed by glutaminyl-tRNA synthetase: RHPLAN_39210.
Aminoacetone <=> Methylglyoxal. Aminoacetone + H2O + Oxygen <=> Methylglyoxal + Ammonia + Hydrogen peroxide (R02529, EC 1.4.3.4). Catalysed by monoamine oxidase: RHPLAN_33670, RHPLAN_51090.
Glutaminyl-tRNA <=> L-Glutamyl-tRNA(Gln). Glutaminyl-tRNA + L-Glutamate + Orthophosphate + ADP <=> L-Glutamyl-tRNA(Gln) + L-Glutamine + ATP + H2O (R03905, EC 6.3.5.7). Catalysed by aspartyl-tRNA(Asn)/glutamyl-tRNA(Gln) amidotransferase subunit A: RHPLAN_01480, RHPLAN_09730, RHPLAN_40000, RHPLAN_50850, RHPLAN_55810; aspartyl-tRNA(Asn)/glutamyl-tRNA(Gln) amidotransferase subunit B: RHPLAN_39910; aspartyl-tRNA(Asn)/glutamyl-tRNA(Gln) amidotransferase subunit C: RHPLAN_40010; glutamyl-tRNA(Gln) amidotransferase subunit D: RHPLAN_27400.
2',3'-Cyclic CMP <=> 3'-CMP. 2',3'-Cyclic CMP + H2O <=> 3'-CMP (R03929, EC 3.1.4.16). Catalysed by 2',3'-cyclic-nucleotide 2'-phosphodiesterase: RHPLAN_18540.
3'-CMP <=> Cytidine. 3'-CMP + H2O <=> Cytidine + Orthophosphate (R02370, EC 3.1.3.6). Catalysed by 5'/3'-nucleotidase: RHPLAN_34390.
Chloranil <=> Tetrachlorohydroquinone. Tetrachlorohydroquinone + NAD+ <=> Chloranil + NADH + H+ (R11585, EC 1.1.1.404). Catalysed by tetrachlorobenzoquinone reductase: RHPLAN_44340.
2-Hydroxyglutarate <=> 2-Hydroxyglutaryl-CoA. Acetyl-CoA + 2-Hydroxyglutarate <=> Acetate + 2-Hydroxyglutaryl-CoA (R04000, EC 2.8.3.12). Catalysed by glutaconate CoA-transferase, subunit A: RHPLAN_11230; glutaconate CoA-transferase, subunit B: RHPLAN_11220.
3-Hydroxyisovaleryl-CoA <=> 3-Methylcrotonyl-CoA. 3-Hydroxyisovaleryl-CoA <=> 3-Methylcrotonyl-CoA + H2O (R04137, EC 4.2.1.17). Catalysed by enoyl-CoA hydratase: RHPLAN_03380; 3-hydroxyacyl-CoA dehydrogenase / enoyl-CoA hydratase / 3-hydroxybutyryl-CoA epimerase: RHPLAN_52060, RHPLAN_64150.
(2S,3S)-3-Hydroxy-2-methylbutanoyl-CoA <=> 2-Methylacetoacetyl-CoA. (2S,3S)-3-Hydroxy-2-methylbutanoyl-CoA + NAD+ <=> 2-Methylacetoacetyl-CoA + NADH + H+ (R04203, EC 1.1.1.35). Catalysed by 3-hydroxyacyl-CoA dehydrogenase / enoyl-CoA hydratase / 3-hydroxybutyryl-CoA epimerase: RHPLAN_52060, RHPLAN_64150.
(2S,3S)-3-Hydroxy-2-methylbutanoyl-CoA <=> 2-Methylbut-2-enoyl-CoA. (2S,3S)-3-Hydroxy-2-methylbutanoyl-CoA <=> 2-Methylbut-2-enoyl-CoA + H2O (R04204, EC 4.2.1.17). Catalysed by enoyl-CoA hydratase: RHPLAN_03380; 3-hydroxyacyl-CoA dehydrogenase / enoyl-CoA hydratase / 3-hydroxybutyryl-CoA epimerase: RHPLAN_52060, RHPLAN_64150.
2-Methylbut-2-enoyl-CoA <=> (S)-2-Methylbutanoyl-CoA. (S)-2-Methylbutanoyl-CoA + Acceptor <=> 2-Methylbut-2-enoyl-CoA + Reduced acceptor (R03172, EC 1.3.8.7). Catalysed by acyl-CoA dehydrogenase: RHPLAN_10340, RHPLAN_13970, RHPLAN_27020, RHPLAN_27300, RHPLAN_31540, RHPLAN_51410, RHPLAN_55930, RHPLAN_69700.
2-Hydroxy-2-hydropyrone-4,6-dicarboxylate <=> 2-Pyrone-4,6-dicarboxylate. 2-Hydroxy-2-hydropyrone-4,6-dicarboxylate + NAD+ <=> 2-Pyrone-4,6-dicarboxylate + NADH + H+ (R04278, EC 1.1.1.312). Catalysed by 2-hydroxy-4-carboxymuconate semialdehyde hemiacetal dehydrogenase: RHPLAN_69850.
2-Pyrone-4,6-dicarboxylate <=> (1E)-4-Oxobut-1-ene-1,2,4-tricarboxylate. 2-Pyrone-4,6-dicarboxylate + H2O <=> (1E)-4-Oxobut-1-ene-1,2,4-tricarboxylate (R04277, EC 3.1.1.57). Catalysed by 2-pyrone-4,6-dicarboxylate lactonase: RHPLAN_07670, RHPLAN_09550, RHPLAN_19760, RHPLAN_24990, RHPLAN_69890.
2-Hydroxy-2-hydropyrone-4,6-dicarboxylate <=> 2-Pyrone-4,6-dicarboxylate. 2-Hydroxy-2-hydropyrone-4,6-dicarboxylate + NADP+ <=> 2-Pyrone-4,6-dicarboxylate + NADPH + H+ (R04279, EC 1.1.1.312). Catalysed by 2-hydroxy-4-carboxymuconate semialdehyde hemiacetal dehydrogenase: RHPLAN_69850.
4-Hydroxyphenylethanol <=> 4-Hydroxyphenylacetaldehyde. 4-Hydroxyphenylethanol + NAD+ <=> 4-Hydroxyphenylacetaldehyde + NADH + H+ (R04304, EC 1.1.1.90). Catalysed by aryl-alcohol dehydrogenase: RHPLAN_58050.
O-1-Alk-1-enyl-2-acyl-sn-glycero-3-phosphoethanolamine <=> 1-Alkenyl-2-acylglycerol. O-1-Alk-1-enyl-2-acyl-sn-glycero-3-phosphoethanolamine + H2O <=> 1-Alkenyl-2-acylglycerol + Ethanolamine phosphate (R07381, EC 3.1.4.3). Catalysed by phospholipase C: RHPLAN_65790.
4-Carboxy-4-hydroxy-2-oxoadipate <=> (1E)-4-Oxobut-1-ene-1,2,4-tricarboxylate. 4-Carboxy-4-hydroxy-2-oxoadipate <=> (1E)-4-Oxobut-1-ene-1,2,4-tricarboxylate + H2O (R04478, EC 4.2.1.83). Catalysed by 4-oxalmesaconate hydratase: RHPLAN_54010.
3-(3-Hydroxyphenyl)propanoic acid <=> 3-(2,3-Dihydroxyphenyl)propanoate. 3-(3-Hydroxyphenyl)propanoic acid + Oxygen + NADH + H+ <=> 3-(2,3-Dihydroxyphenyl)propanoate + H2O + NAD+ (R06786, EC 1.14.13.127). Catalysed by 3-(3-hydroxy-phenyl)propionate hydroxylase: RHPLAN_39020, RHPLAN_46430, RHPLAN_54800, RHPLAN_59560.
Phenylpropanoate <=> cis-3-(Carboxy-ethyl)-3,5-cyclo-hexadiene-1,2-diol. Phenylpropanoate + Oxygen + NADH + H+ <=> cis-3-(Carboxy-ethyl)-3,5-cyclo-hexadiene-1,2-diol + NAD+ (R06782, EC 1.14.12.19). Catalysed by 3-phenylpropionate/trans-cinnamate dioxygenase ferredoxin reductase component: RHPLAN_01430, RHPLAN_32240.
5-Hydroxyindoleacetaldehyde <=> 5-Hydroxyindoleacetate. 5-Hydroxyindoleacetaldehyde + NAD+ + H2O <=> 5-Hydroxyindoleacetate + H+ + NADH (R04903, EC 1.2.1.3). Catalysed by aldehyde dehydrogenase (NAD+): RHPLAN_33890.
5-Hydroxykynurenamine <=> 4,6-Dihydroxyquinoline. 5-Hydroxykynurenamine + H2O + Oxygen <=> 4,6-Dihydroxyquinoline + Ammonia + Hydrogen peroxide + H2O (R04908, EC 1.4.3.4). Catalysed by monoamine oxidase: RHPLAN_33670, RHPLAN_51090.
5-Hydroxykynurenamine <=> 5-Hydroxykynurenine. 5-Hydroxykynurenamine + CO2 <=> 5-Hydroxykynurenine (R04909, EC 4.1.1.28). Catalysed by aromatic-L-amino-acid/L-tryptophan decarboxylase: RHPLAN_66990.
L-Selenocysteine <=> L-Selenocystathionine. O-Phosphorylhomoserine + L-Selenocysteine <=> L-Selenocystathionine + Orthophosphate (R04944, EC 2.5.1.48). Catalysed by cystathionine gamma-synthase: RHPLAN_27160, RHPLAN_66180.
L-Selenocystathionine <=> Selenohomocysteine. L-Selenocystathionine + H2O <=> Selenohomocysteine + Ammonia + Pyruvate (R04941, EC 4.4.1.13). Catalysed by cysteine-S-conjugate beta-lyase: RHPLAN_33550; cysteine-S-conjugate beta-lyase: RHPLAN_59810.
Selenohomocysteine <=> L-Selenomethionine. Selenohomocysteine + 5-Methyltetrahydropteroyltri-L-glutamate <=> L-Selenomethionine + Tetrahydropteroyltri-L-glutamate (R09365, EC 2.1.1.13, 2.1.1.14). Catalysed by 5-methyltetrahydrofolate--homocysteine methyltransferase: RHPLAN_24140; 5-methyltetrahydropteroyltriglutamate--homocysteine methyltransferase: RHPLAN_00940, RHPLAN_08950, RHPLAN_11430, RHPLAN_11480, RHPLAN_14430, RHPLAN_17560, RHPLAN_21910, RHPLAN_24230, RHPLAN_29820, RHPLAN_36410, RHPLAN_36430, RHPLAN_36460, RHPLAN_41840, RHPLAN_43150, RHPLAN_48780, RHPLAN_49890, RHPLAN_60730, RHPLAN_60920, RHPLAN_67130, RHPLAN_68180.
L-Selenomethionine <=> Selenomethionyl-tRNA(Met). ATP + L-Selenomethionine + tRNA(Met) <=> AMP + Diphosphate + Selenomethionyl-tRNA(Met) (R04773, EC 6.1.1.10). Catalysed by methionyl-tRNA synthetase: RHPLAN_39830.
L-Selenocysteine <=> L-Selenocystathionine. O-Succinyl-L-homoserine + L-Selenocysteine <=> L-Selenocystathionine + Succinate (R04946, EC 2.5.1.48). Catalysed by cystathionine gamma-synthase: RHPLAN_27160, RHPLAN_66180.
2',3'-Cyclic GMP <=> Guanosine 3'-phosphate. 2',3'-Cyclic GMP + H2O <=> Guanosine 3'-phosphate (R05135, EC 3.1.4.16). Catalysed by 2',3'-cyclic-nucleotide 2'-phosphodiesterase: RHPLAN_18540.
Guanosine 3'-phosphate <=> Guanosine. Guanosine 3'-phosphate + H2O <=> Guanosine + Orthophosphate (R02148, EC 3.1.3.6). Catalysed by 5'/3'-nucleotidase: RHPLAN_34390.
Ethanol <=> Acetaldehyde. Ethanol + 2 Ferricytochrome c <=> 2 Ferrocytochrome c + Acetaldehyde + 2 H+ (R05198, EC 1.1.2.8). Catalysed by alcohol dehydrogenase (cytochrome c): RHPLAN_21510, RHPLAN_21530, RHPLAN_21580, RHPLAN_21650, RHPLAN_34730, RHPLAN_57980, RHPLAN_58260.
trans-3-Chloroacrylic acid <=> trans-3-Chloroallyl aldehyde. trans-3-Chloroallyl aldehyde + H2O <=> trans-3-Chloroacrylic acid + 2 H+ (R05237, EC 1.2.1.3). Catalysed by aldehyde dehydrogenase (NAD+): RHPLAN_33890.
trans-3-Chloroallyl aldehyde <=> trans-3-Chloro-2-propene-1-ol. trans-3-Chloro-2-propene-1-ol + NAD+ <=> trans-3-Chloroallyl aldehyde + NADH + H+ (R05233, EC 1.1.1.1). Catalysed by S-(hydroxymethyl)glutathione dehydrogenase / alcohol dehydrogenase: RHPLAN_27630, RHPLAN_41100; alcohol dehydrogenase, propanol-preferring: RHPLAN_00540, RHPLAN_08290, RHPLAN_70140.
cis-3-Chloroacrylic acid <=> cis-3-Chloroallyl aldehyde. cis-3-Chloroallyl aldehyde + H2O <=> cis-3-Chloroacrylic acid + 2 H+ (R05238, EC 1.2.1.3). Catalysed by aldehyde dehydrogenase (NAD+): RHPLAN_33890.
cis-3-Chloroallyl aldehyde <=> cis-3-Chloro-2-propene-1-ol. cis-3-Chloro-2-propene-1-ol + NAD+ <=> cis-3-Chloroallyl aldehyde + NADH + H+ (R05234, EC 1.1.1.1). Catalysed by S-(hydroxymethyl)glutathione dehydrogenase / alcohol dehydrogenase: RHPLAN_27630, RHPLAN_41100; alcohol dehydrogenase, propanol-preferring: RHPLAN_00540, RHPLAN_08290, RHPLAN_70140.
Chloroacetic acid <=> Chloroacetaldehyde. Chloroacetaldehyde + NAD+ + H2O <=> Chloroacetic acid + NADH + H+ (R05286, EC 1.2.1.3). Catalysed by aldehyde dehydrogenase (NAD+): RHPLAN_33890.
Chloroacetaldehyde <=> 2-Chloroethanol. 2-Chloroethanol + 2 Ferricytochrome c <=> Chloroacetaldehyde + 2 Ferrocytochrome c + 2 H+ (R05285, EC 1.1.2.8). Catalysed by alcohol dehydrogenase (cytochrome c): RHPLAN_21510, RHPLAN_21530, RHPLAN_21580, RHPLAN_21650, RHPLAN_34730, RHPLAN_57980, RHPLAN_58260.
Chloroacetic acid <=> Glycolate. Chloroacetic acid + H2O <=> Glycolate + Hydrochloric acid (R05287, EC 3.8.1.2, 3.8.1.3). Catalysed by 2-haloacid dehalogenase: RHPLAN_12300, RHPLAN_29050, RHPLAN_34580, RHPLAN_43440; haloacetate dehalogenase: RHPLAN_15270, RHPLAN_17720, RHPLAN_64820.
2-Chloromaleylacetate <=> 2-Maleylacetate. 2-Chloromaleylacetate + NADH <=> 2-Maleylacetate + NAD+ + Cl- (R05355, EC 1.3.1.32). Catalysed by maleylacetate reductase: RHPLAN_46140.
cis-2-Chloro-4-carboxymethylenebut-2-en-1,4-olide <=> 2-Chloromaleylacetate. cis-2-Chloro-4-carboxymethylenebut-2-en-1,4-olide + H2O <=> 2-Chloromaleylacetate (R05511, EC 3.1.1.45). Catalysed by carboxymethylenebutenolidase: RHPLAN_14180, RHPLAN_25860, RHPLAN_27790, RHPLAN_34570, RHPLAN_44230, RHPLAN_68540, RHPLAN_70770.
4-Chlorocatechol <=> 5-Chloro-2-hydroxymuconic semialdehyde. 4-Chlorocatechol + Oxygen <=> 5-Chloro-2-hydroxymuconic semialdehyde (R05406, EC 1.13.11.2). Catalysed by catechol 2,3-dioxygenase: RHPLAN_14450; catechol 2,3-dioxygenase: RHPLAN_40020.
Cyanuric acid <=> 1-Carboxybiuret. Cyanuric acid + H2O <=> 1-Carboxybiuret (R12332, EC 3.5.2.15). Catalysed by cyanuric acid amidohydrolase: RHPLAN_06430, RHPLAN_06910.
1-Carboxybiuret <=> Urea-1,3-dicarboxylate. 1-Carboxybiuret + H2O <=> Urea-1,3-dicarboxylate + Ammonia (R12333, EC 3.5.1.131). Catalysed by 1-carboxybiuret hydrolase: RHPLAN_22410.
Biuret <=> Urea-1-carboxylate. Biuret + H2O <=> Urea-1-carboxylate + Ammonia (R05563, EC 3.5.1.84). Catalysed by biuret amidohydrolase: RHPLAN_58980.
Cobalt-precorrin 3 <=> Cobalt-precorrin 4. Cobalt-precorrin 3 + S-Adenosyl-L-methionine <=> Cobalt-precorrin 4 + S-Adenosyl-L-homocysteine (R05809, EC 2.1.1.131). Catalysed by precorrin-3B C17-methyltransferase / cobalt-factor III methyltransferase: RHPLAN_54910.
L-Allothreonine <=> Glycine. L-Allothreonine <=> Glycine + Acetaldehyde (R06171, EC 4.1.2.48). Catalysed by threonine aldolase: RHPLAN_17360.
(R,R)-Tartaric acid <=> 2-Hydroxy-3-oxosuccinate. (R,R)-Tartaric acid + NAD+ <=> 2-Hydroxy-3-oxosuccinate + NADH + H+ (R06180, EC 1.1.1.93). Catalysed by tartrate dehydrogenase/decarboxylase / D-malate dehydrogenase: RHPLAN_12370, RHPLAN_54670.
(R)-Lipoate <=> Lipoyl-AMP. ATP + (R)-Lipoate <=> Diphosphate + Lipoyl-AMP (R07770, EC 6.3.1.20). Catalysed by lipoate---protein ligase: RHPLAN_07140.
5-Fluorocyclohexadiene-cis,cis-1,2-diol-1-carboxylate <=> 4-Fluorocatechol. 5-Fluorocyclohexadiene-cis,cis-1,2-diol-1-carboxylate + NAD+ <=> 4-Fluorocatechol + NADH + CO2 + H+ (R08112, EC 1.3.1.25). Catalysed by dihydroxycyclohexadiene carboxylate dehydrogenase: RHPLAN_59320.
3-Fluoro-cis,cis-muconate <=> 4-Fluoromuconolactone (R08116, EC 5.5.1.1). Catalysed by muconate cycloisomerase: RHPLAN_62080.
4-Fluoromuconolactone <=> 2-Maleylacetate. 4-Fluoromuconolactone + H2O <=> 2-Maleylacetate + Hydrofluoric acid (R08121, EC 3.1.1.45). Catalysed by carboxymethylenebutenolidase: RHPLAN_14180, RHPLAN_25860, RHPLAN_27790, RHPLAN_34570, RHPLAN_44230, RHPLAN_68540, RHPLAN_70770.
4-Fluorocyclohexadiene-cis,cis-1,2-diol-1-carboxylate <=> 4-Fluorocatechol. 4-Fluorocyclohexadiene-cis,cis-1,2-diol-1-carboxylate + NAD+ <=> 4-Fluorocatechol + NADH + CO2 + H+ (R08113, EC 1.3.1.25). Catalysed by dihydroxycyclohexadiene carboxylate dehydrogenase: RHPLAN_59320.
1D-chiro-Inositol <=> 1-Keto-D-chiro-inositol. 1D-chiro-Inositol + NAD+ <=> 1-Keto-D-chiro-inositol + NADH + H+ (R09951, EC 1.1.1.369). Catalysed by myo-inositol 2-dehydrogenase / D-chiro-inositol 1-dehydrogenase: RHPLAN_11200.
Biotin sulfoxide <=> Biotin. Biotin sulfoxide + NADPH + H+ <=> Biotin + NADP+ + H2O (R10127, EC 1.-.-.-). Catalysed by biotin/methionine sulfoxide reductase: RHPLAN_08930.
Furfural <=> 2-Furoate. Furfural + H2O + Oxygen <=> 2-Furoate + Hydrogen peroxide (R10212). Catalysed by 5-(hydroxymethyl)furfural/furfural oxidase: RHPLAN_54060.
2-Furoate <=> 2-Furoyl-CoA. ATP + 2-Furoate + CoA <=> AMP + Diphosphate + 2-Furoyl-CoA (R02986, EC 6.2.1.31). Catalysed by 2-furoate---CoA ligase: RHPLAN_46400.
2-Furoyl-CoA <=> S-(5-Hydroxy-2-furoyl)-CoA. 2-Furoyl-CoA + Acceptor + H2O <=> S-(5-Hydroxy-2-furoyl)-CoA + Reduced acceptor (R02987, EC 1.3.99.8). Catalysed by 2-furoyl-CoA dehydrogenase large subunit: RHPLAN_07940; 2-furoyl-CoA dehydrogenase FAD binding subunit: RHPLAN_07930; 2-furoyl-CoA dehydrogenase 2Fe-2S iron sulfur subunit: RHPLAN_07920.
2-Oxoglutaryl-CoA <=> 2-Oxoglutarate. 2-Oxoglutaryl-CoA + H2O <=> 2-Oxoglutarate + CoA (R10210). Catalysed by 2-oxoglutaroyl-CoA hydrolase: RHPLAN_46410.
(S)-2-Aminobutanoate <=> 2-Oxobutanoate. (S)-2-Aminobutanoate + 2-Oxoglutarate <=> 2-Oxobutanoate + L-Glutamate (R10991, EC 2.6.1.42). Catalysed by branched-chain amino acid aminotransferase: RHPLAN_14710, RHPLAN_20710, RHPLAN_29060.
(S)-2-Aminobutanoate <=> gamma-L-Glutamyl-L-2-aminobutyrate. ATP + L-Glutamate + (S)-2-Aminobutanoate <=> ADP + Orthophosphate + gamma-L-Glutamyl-L-2-aminobutyrate (R10993, EC 6.3.2.2). Catalysed by glutamate---cysteine ligase: RHPLAN_64110.
gamma-L-Glutamyl-L-2-aminobutyrate <=> Ophthalmate. ATP + gamma-L-Glutamyl-L-2-aminobutyrate + Glycine <=> ADP + Orthophosphate + Ophthalmate (R10994, EC 6.3.2.3). Catalysed by glutathione synthase: RHPLAN_02810.
(R)-Lipoate <=> Enzyme N6-(lipoyl)lysine. ATP + (R)-Lipoate + [Lipoyl-carrier protein]-L-lysine <=> Protein N6-(lipoyl)lysine + AMP + Diphosphate (R11143, EC 6.3.1.20). Catalysed by lipoate---protein ligase: RHPLAN_07140.
Oxamate <=> Oxalate. Oxamate + H2O <=> Oxalate + Ammonia (R11617, EC 3.5.1.126). Catalysed by oxamate amidohydrolase: RHPLAN_13850.
H. pylori KDO2-lipid IVA <=> Stearoyl-KDO2-lipid IVA. Octadecanoyl-[acyl-carrier protein] + H. pylori KDO2-lipid IVA <=> Stearoyl-KDO2-lipid IVA + Acyl-carrier protein (R12193, EC 2.3.1.-). Catalysed by Kdo2-lipid IVA lauroyltransferase/acyltransferase: RHPLAN_06580, RHPLAN_32120.
Acyl-[acyl-carrier protein] <=> Acyl phosphate. Acyl-[acyl-carrier protein] + Orthophosphate <=> Acyl phosphate + Acyl-carrier protein (R12240, EC 2.3.1.274). Catalysed by phosphate acyltransferase: RHPLAN_37630.
(R)-Lipoate <=> Lipoylprotein. ATP + (R)-Lipoate + Glycine cleavage system H <=> Lipoylprotein + AMP + Diphosphate (R12433, EC 6.3.1.20). Catalysed by lipoate---protein ligase: RHPLAN_07140.
Dihydrolipoate <=> Dihydrolipoyl-AMP. ATP + Dihydrolipoate <=> Dihydrolipoyl-AMP + Diphosphate (R12434). Catalysed by lipoate---protein ligase: RHPLAN_07140.
Triuret <=> 1-Carboxybiuret. Triuret + H2O <=> 1-Carboxybiuret + Ammonia (R13636, EC 3.5.2.-). Catalysed by triuret hydrolase: RHPLAN_13420.
Acyl-[acyl-carrier protein] + Malonyl-[acyl-carrier protein] <=> 3-Oxoacyl-[acyl-carrier protein] + CO2 + Acyl-carrier protein (R02768, EC 2.3.1.179, 2.3.1.41). Catalysed by 3-oxoacyl-[acyl-carrier-protein] synthase I: RHPLAN_03870; 3-oxoacyl-[acyl-carrier-protein] synthase II: RHPLAN_32140, RHPLAN_32150, RHPLAN_44920.
Magnesium protoporphyrin monomethyl ester + S-Adenosyl-L-methionine + H2O <=> 13(1)-Hydroxy-magnesium-protoporphyrin IX 13-monomethyl ester + 5'-Deoxyadenosine + L-Methionine (R06268, EC 1.21.98.3). Catalysed by anaerobic magnesium-protoporphyrin IX monomethyl ester cyclase: RHPLAN_04470.
13(1)-Hydroxy-magnesium-protoporphyrin IX 13-monomethyl ester + S-Adenosyl-L-methionine <=> 13(1)-Oxo-magnesium-protoporphyrin IX 13-monomethyl ester + 5'-Deoxyadenosine + L-Methionine (R06269, EC 1.21.98.3). Catalysed by anaerobic magnesium-protoporphyrin IX monomethyl ester cyclase: RHPLAN_04470.
13(1)-Oxo-magnesium-protoporphyrin IX 13-monomethyl ester + S-Adenosyl-L-methionine <=> Divinylprotochlorophyllide + 5'-Deoxyadenosine + L-Methionine (R06270, EC 1.21.98.3). Catalysed by anaerobic magnesium-protoporphyrin IX monomethyl ester cyclase: RHPLAN_04470.

[Other genes on the map]
RHPLAN_65990: cytochrome c oxidase, cbb3-type, subunit I, FixN [K00404; EC 7.1.1.9]
RHPLAN_65980: cytochrome c oxidase, cbb3-type, subunit II, FixO [K00405]
RHPLAN_65960: cytochrome c oxidase, cbb3-type, subunit III, FixP [K00406]
RHPLAN_65970: cytochrome c oxidase, cbb3-type, CcoQ subunit, FixQ [K00407]
RHPLAN_05580: ubiquinol-cytochrome c reductase, iron-sulfur subunit [K00411; EC 7.1.1.8]
RHPLAN_24800: ubiquinol-cytochrome C reductase iron-sulfur subunit [K00411; EC 7.1.1.8]
RHPLAN_24810: cytochrome b/b6 [K00412]
RHPLAN_24820: cytochrome c1 [K00413]
RHPLAN_63640: F0F1 ATP synthase subunit A [K02108]
RHPLAN_63660: H+transporting two-sector ATPase subunit B' [K02109]
RHPLAN_63670: H+-transporting two-sector ATPase subunit B [K02109]
RHPLAN_63650: F0F1 ATP synthase subunit C [K02110]
RHPLAN_05230: ATP synthase F0F1 subunit alpha [K02111; EC 7.1.2.2, 7.2.2.1]
RHPLAN_05260: F0F1 ATP synthase subunit beta [K02112; EC 7.1.2.2, 7.2.2.1]
RHPLAN_05220: F0F1 ATP synthase subunit delta [K02113]
RHPLAN_05270: F0F1 ATP synthase subunit epsilon [K02114]
RHPLAN_05240: F0F1 ATP synthase subunit gamma [K02115]
RHPLAN_63950: cytochrome c oxidase assembly protein CoxG [K02258]
RHPLAN_27120: Cytochrome c oxidase subunit 1 [K02274; EC 7.1.1.9]
RHPLAN_63980: cytochrome c oxidase, subunit I [K02274; EC 7.1.1.9]
RHPLAN_63990: cytochrome c oxidase, subunit II [K02275; EC 7.1.1.9]
RHPLAN_63940: cytochrome c oxidase, subunit III [K02276; EC 7.1.1.9]
RHPLAN_50690: Lipopolysaccharide heptosyltransferase I [K02841; EC 2.4.99.23]
RHPLAN_50640: lipopolysaccharide heptosyltransferase II [K02843; EC 2.4.99.24]
RHPLAN_06550: UDP-glucose:(heptosyl) LPS alpha1,3-glucosyltransferase WaaG [K02844; EC 2.4.1.-]
RHPLAN_66830: lipopolysaccharide heptosyltransferase III [K02849; EC 2.4.99.25]
RHPLAN_58480: cell division protein FtsI/penicillin-binding protein 2 [K03587; EC 3.4.16.4]
RHPLAN_69460: monofunctional biosynthetic peptidoglycan transglycosylase [K03814; EC 2.4.99.28]
RHPLAN_06510: NADH dehydrogenase, FAD-containing subunit [K03885; EC 1.6.5.9]
RHPLAN_06870: FAD-dependent pyridine nucleotide-disulfide oxidoreductase [K03885; EC 1.6.5.9]
RHPLAN_66260: FAD-dependent pyridine nucleotide-disulfide oxidoreductase [K03885; EC 1.6.5.9]
RHPLAN_10260: membrane carboxypeptidase/penicillin-binding protein [K05366; EC 2.4.99.28, 3.4.16.4]
RHPLAN_29230: penicillin-binding protein, 1A family [K05366; EC 2.4.99.28, 3.4.16.4]
RHPLAN_43620: Multimodular transpeptidase-transglycosylase [K05366; EC 2.4.99.28, 3.4.16.4]
RHPLAN_70160: penicillin-binding protein [K05366; EC 2.4.99.28, 3.4.16.4]
RHPLAN_33450: penicillin-binding protein 1C [K05367; EC 2.4.99.28]
RHPLAN_39860: D-alanyl-D-alanine carboxypeptidase [K07258; EC 3.4.16.4]
RHPLAN_40480: D-alanyl-D-alanine carboxypeptidase [K07258; EC 3.4.16.4]
RHPLAN_64580: D-alanyl-D-alanine carboxypeptidase [K07259; EC 3.4.16.4, 3.4.21.-]
RHPLAN_18960: cytochrome c2 [K08738]
RHPLAN_27930: cytochrome c2 [K08738]
RHPLAN_37330: cytochrome c2 [K08738]
RHPLAN_39950: cytochrome c, class I [K08738]
RHPLAN_65490: Cache type 2 domain-containing protein [K08738]
RHPLAN_66000: cytochrome c, class I [K08738]
RHPLAN_67250: cytochrome c, class I [K08738]
RHPLAN_61130: phosphoesterase [K21302; EC 3.1.3.64]
RHPLAN_60020: alpha-hydroxyacid dehydrogenase, FMN-dependent L-lactate dehydrogenase [K29125; EC 1.1.5.15]

[Modules complete in this genome]
Valine/isoleucine biosynthesis, pyruvate => valine / 2-oxobutanoate => isoleucine (M00019)
Serine biosynthesis, glycerate-3P => serine (M00020)
Cysteine biosynthesis, serine => cysteine (M00021)
Shikimate pathway, phosphoenolpyruvate + erythrose-4P => chorismate (M00022)
Tryptophan biosynthesis, chorismate => tryptophan (M00023)
Tetrahydrofolate biosynthesis, GTP => THF (M00126)
C10-C20 isoprenoid biosynthesis, bacteria (M00364)
Histidine biosynthesis, PRPP => histidine (M00026)
Ornithine biosynthesis, glutamate => ornithine (M00028)
De novo purine biosynthesis, PRPP + glutamine => IMP (M00048)
Adenine ribonucleotide biosynthesis, IMP => ADP,ATP (M00049)
Guanine ribonucleotide biosynthesis, IMP => GDP,GTP (M00050)
Pyrimidine ribonucleotide biosynthesis, UMP => UDP/UTP,CDP/CTP (M00052)
Cytochrome c oxidase, cbb3-type (M00156)
Polyamine biosynthesis, arginine => ornithine => putrescine (M00134)
beta-Oxidation, acyl-CoA synthesis (M00086)
ADP-LDmanHep biosynthesis, sedoheptulose-7P => ADP-LDmanHep (M00064)
C1-unit interconversion, prokaryotes (M00140)
NADH:quinone oxidoreductase, prokaryotes (M00144)
Succinate dehydrogenase, prokaryotes (M00149)
Citrate cycle, first carbon oxidation, oxaloacetate => 2-oxoglutarate (M00010)
Citrate cycle, second carbon oxidation, 2-oxoglutarate => oxaloacetate (M00011)
Glycolysis, core module involving three-carbon compounds (M00002)
Gluconeogenesis, oxaloacetate => fructose-6P (M00003)
Pentose phosphate pathway (Pentose phosphate cycle) (M00004)
PRPP biosynthesis, ribose-5P => PRPP (M00005)
Pentose phosphate pathway, oxidative phase, glucose-6P => ribulose-5P (M00006)
NAD biosynthesis, aspartate => quinolinate => NAD (M00115)
Glutathione biosynthesis, glutamate => glutathione (M00118)
Pentose phosphate pathway, non-oxidative phase, fructose-6P => ribose-5P (M00007)
Citrate cycle (TCA cycle, Krebs cycle) (M00009)
Proline biosynthesis, glutamate => proline (M00015)
Lysine biosynthesis, succinyl-DAP pathway, aspartate => lysine (M00016)
Methionine biosynthesis, aspartate => homoserine => methionine (M00017)
Threonine biosynthesis, aspartate => homoserine => threonine (M00018)
Coenzyme A biosynthesis, pantothenate => CoA (M00120)
Biotin biosynthesis, pimeloyl-ACP/CoA => biotin (M00123)
C5 isoprenoid biosynthesis, non-mevalonate pathway (M00096)
Propanoyl-CoA metabolism, propanoyl-CoA => succinyl-CoA (M00741)
Assimilatory sulfate reduction, sulfate => H2S (M00176)
Cytochrome bc1 complex respiratory unit (M00151)
Cytochrome c oxidase, prokaryotes (M00155)
UDP-Glc biosynthesis, Glc => UDP-Glc (M00549)
Assimilatory nitrate reduction, nitrate => ammonia (M00531)
Sulfur oxidation, SOX system, thiosulfate => sulfate (M00595)
Isoleucine biosynthesis, threonine => 2-oxobutanoate => isoleucine (M00570)
F-type ATPase, prokaryotes and chloroplasts (M00157)
Leucine biosynthesis, 2-oxoisovalerate => 2-oxoisocaproate (M00432)
Fatty acid biosynthesis, initiation (M00082)
Fatty acid biosynthesis, elongation (M00083)
Pyruvate oxidation, pyruvate => acetyl-CoA (M00307)
beta-Oxidation (M00087)
Phosphatidylcholine (PC) biosynthesis, PE => PC (M00091)
Phosphatidylethanolamine (PE) biosynthesis, PA => PS => PE (M00093)
CAM (Crassulacean acid metabolism), light (M00169)
Arginine biosynthesis, ornithine => arginine (M00844)
dTDP-L-Rha biosynthesis, Glc-1P => dTDP-L-Rha (M00793)
Glycogen biosynthesis, glucose-1P => glycogen/starch (M00854)
Lipoic acid biosynthesis, plants and bacteria, octanoyl-ACP => dihydrolipoyl-E2/H (M00881)
Molybdenum cofactor biosynthesis, GTP => molybdenum cofactor (M00880)
Proline degradation, proline => glutamate (M00970)
Guanine ribonucleotide degradation, GMP => Urate (M00959)
Cobalamin biosynthesis, aerobic, uroporphyrinogen III => precorrin 2 => cobyrinate a,c-diamide (M00925)
UDP-GlcNAc biosynthesis, prokaryotes, Fru-6P => UDP-GlcNAc (M00909)
Adenine ribonucleotide degradation, AMP => Urate (M00958)
Thiamine salvage pathway, HMP/HET => TMP (M00899)
UDP-MurNAc biosynthesis, Fru-6P => UDP-MurNAc (M00995)
GDP-L-Fuc biosynthesis, GDP-Man => GDP-L-Fuc (M01016)
PreQ1 biosynthesis, GTP => 7-Aminomethyl-7-deazaguanine (M00988)
UDP-Xyl/L-Ara biosynthesis, UDP-Glc => UDP-Xyl => UDP-L-Ala (M00997)
UDP-GlcA/GalA biosynthesis, UDP-Glc => UDP-GlcA => UDP-GalA (M00999)
Ornithine-ammonia cycle (M00978)
GDP-Man biosynthesis, Fru-6P => GDP-Man (M01000)
